One subsystem of Path2Models BMID000000141907, a genome-scale metabolic model of Caldilinea aerophila (strain DSM 14535 / JCM 11387 / NBRC 104270 / STL-6-O1): 8 reactions and 9 genes.
The model assigns no subsystems; reactions are grouped by the KEGG pathway of their KEGG reaction, so a group may be only a fragment of its pathway. Arrows are two-way because the pipeline did not curate directions.

- H(+) + AMP + Holo-[carboxylase] <-> biotinyl-5'-AMP + Apo-[carboxylase] in the intracellular. Biotinyl-5'-AMP:apo-[carboxylase] ligase (AMP-forming) (EC 6.3.4.10, 6.3.4.11, 6.3.4.15, 6.3.4.9), encoded by CLDAP_21580.
- H(+) + ATP + biotin <-> diphosphate(3-) + biotinyl-5'-AMP in the intracellular. biotin:CoA ligase (AMP-forming) (EC 6.2.1.11, 6.3.4.10, 6.3.4.11, 6.3.4.15, 6.3.4.9), encoded by CLDAP_21580.
- H(+) + NADPH + 3-Ketoglutaryl-[acp] methyl ester <-> NADP(+) + 3-Hydroxyglutaryl-[acp] methyl ester in the intracellular. 3-hydroxyglutaryl-[acp]-methyl-ester:NADP+ oxidoreductase (EC 1.1.1.100), encoded by CLDAP_00600 or CLDAP_01670 or CLDAP_07960 or CLDAP_15710 or CLDAP_36140.
- H(+) + NADPH + Enoylglutaryl-[acp] methyl ester <-> NADP(+) + Glutaryl-[acp] methyl ester in the intracellular. glutaryl-[acp]-methyl-ester:NADP+ oxidoreductase (EC 1.3.1.10), encoded by CLDAP_22380.
- CO(2) + holo-[acyl-carrier protein] + 3-Ketopimeloyl-[acp] methyl ester <-> carboxyacetyl-[acyl-carrier protein] + Glutaryl-[acp] methyl ester in the intracellular. glutaryl-[acp]-methyl-ester:malonyl-[acyl-carrier protein] C-acyltransferase (decarboxylating) (EC 2.3.1.179, 2.3.1.41), encoded by CLDAP_06720 or CLDAP_20130.
- CO(2) + holo-[acyl-carrier protein] + 3-Ketoglutaryl-[acp] methyl ester <-> carboxyacetyl-[acyl-carrier protein] + Malonyl-[acp] methyl ester in the intracellular. malonyl-[acyl-carrier protein]-methyl-ester:malonyl-[acyl-carrier protein] C-acyltransferase (EC 2.3.1.179, 2.3.1.41), encoded by CLDAP_06720 or CLDAP_20130.
- H(+) + NADPH + 3-Ketopimeloyl-[acp] methyl ester <-> NADP(+) + 3-Hydroxypimeloyl-[acp] methyl ester in the intracellular. 3-hydroxypimeloyl-[acp]-methyl-ester:NADP+ oxidoreductase (EC 1.1.1.100), encoded by CLDAP_00600 or CLDAP_01670 or CLDAP_07960 or CLDAP_15710 or CLDAP_36140.
- H(+) + NADPH + Enoylpimeloyl-[acp] methyl ester <-> Pimelyl-[acyl-carrier protein] methyl ester + NADP(+) in the intracellular. pimelyl-[acyl-carrier protein]-methyl-ester:NADP+ oxidoreductase (EC 1.3.1.10), encoded by CLDAP_22380.

Genes: CLDAP_21580, CLDAP_00600, CLDAP_01670, CLDAP_07960, CLDAP_15710, CLDAP_36140, CLDAP_22380, CLDAP_06720, CLDAP_20130

Subsystem: Biotin metabolism